AGORA2 Clostridium perfringens C str JGS1495: Glycerophospholipid metabolism (part 2 of 2)
Organism: Clostridium perfringens C str JGS1495
184 reactions and 62 genes.

95. isotetradecanoyl-phosphatidate cytidylyltransferase (DASYNI14), EC 2.7.7.41
   CTP + H+ + 1,2-diisotetradecanoyl-sn-glycerol 3-phosphate (12-methyl-tridecanoyl, iso-C14) => CDP-1,2-diisotetradecanoylglycerol (12-methyl-tridecanoyl, iso-C14) + Diphosphate  (cytosol)
   Genes: CPC_RS03120 or I6G60_RS06865

96. isotetradecanoyl-CDPdiacylglycerolsn-glycerol-3-phosphate 3-phosphatidyltransferase (PGSAI14), EC 2.7.8.5
   CDP-1,2-diisotetradecanoylglycerol (12-methyl-tridecanoyl, iso-C14) + Glycerol 3-phosphate => CMP + H+ + Phosphatidylglycerophosphate (12-methyltridecanoyl, iso-C14)  (cytosol)
   Genes: WP_003465784.1 or CPC_RS05035 or CPC_RS03225

97. isotetradecanoyl-CDPdiacylglycerol-serine O-phosphatidyltransferase (PSSAI14), EC 2.7.8.8
   CDP-1,2-diisotetradecanoylglycerol (12-methyl-tridecanoyl, iso-C14) + L-serine => CMP + H+ + Phosphatidylserine (12-methyl-tridecanoyl, iso-C14)  (cytosol)
   Genes: CPC_RS14005 or pssA

98. isotetradecanoyl-phosphatidylserine decarboxylase (PSDI14), EC 4.1.1.65
   H+ + Phosphatidylserine (12-methyl-tridecanoyl, iso-C14) => CO2 + Phosphatidylethanolamine (12-methyl-tridecanoyl, iso-C14)  (cytosol)
   Genes: WP_003450844.1

99. isopentadecanoyl-glycerol-3-phosphate O-acyltransferase (G3PATI15), EC 2.3.1.15
   Glycerol 3-phosphate + H+ + fa3coa,Iso-C15:0 CoA Isopentadecanoyl-CoA => 1-isopentadecanoyl-sn-glycerol 3-phosphate (13-methyl-tetradecanoyl, iso-C15) + CoA  (cytosol)
   Genes: unknown gene and CPC_RS02995

100. isopentadecanoyl-1-acylglycerol-3-phosphate O-acyltransferase (ACOAAGPATI15), EC 2.3.1.51
   1-isopentadecanoyl-sn-glycerol 3-phosphate (13-methyl-tetradecanoyl, iso-C15) + fa3coa,Iso-C15:0 CoA Isopentadecanoyl-CoA => CoA + H+ + 1,2-diisopentadecanoyl-sn-glycerol 3-phosphate (13-methyl-tetradecanoyl, iso-C15)  (cytosol)
   Genes: CPC_RS14405 or CPC_RS16660

101. isopentadecanoyl-phosphatidate cytidylyltransferase (DASYNI15), EC 2.7.7.41
   CTP + H+ + 1,2-diisopentadecanoyl-sn-glycerol 3-phosphate (13-methyl-tetradecanoyl, iso-C15) => CDP-1,2-diisopentadecanoylglycerol (13-methyl-tetradecanoyl, iso-C15) + Diphosphate  (cytosol)
   Genes: I6G60_RS06865 or CPC_RS03120

102. isopentadecanoyl-CDPdiacylglycerolsn-glycerol-3-phosphate 3-phosphatidyltransferase (PGSAI15), EC 2.7.8.5
   CDP-1,2-diisopentadecanoylglycerol (13-methyl-tetradecanoyl, iso-C15) + Glycerol 3-phosphate => CMP + H+ + Phosphatidylglycerophosphate (13-methyltetradecanoyl, iso-C15)  (cytosol)
   Genes: CPC_RS05035 or WP_003465784.1 or CPC_RS03225

103. isopentadecanoyl-CDPdiacylglycerol-serine O-phosphatidyltransferase (PSSAI15), EC 2.7.8.8
   CDP-1,2-diisopentadecanoylglycerol (13-methyl-tetradecanoyl, iso-C15) + L-serine => CMP + H+ + Phosphatidylserine (13-methyl-tetradecanoyl, iso-C15)  (cytosol)
   Genes: pssA or CPC_RS14005

104. isopentadecanoyl-phosphatidylserine decarboxylase (PSDI15), EC 4.1.1.65
   H+ + Phosphatidylserine (13-methyl-tetradecanoyl, iso-C15) => CO2 + Phosphatidylethanolamine (13-methyl-tetradecanoyl, iso-C15)  (cytosol)
   Genes: WP_003450844.1

105. isohexadecanoyl-glycerol-3-phosphate O-acyltransferase (G3PATI16), EC 2.3.1.15
   Glycerol 3-phosphate + H+ + fa6coa,Iso-C16:0 CoA Isohexadecanoyl-CoA => 1-isohexadecanoyl-sn-glycerol 3-phosphate (14-methyl-pentadecanoyl, iso-C16) + CoA  (cytosol)
   Genes: unknown gene and CPC_RS02995

106. isohexadecanoyl-1-acylglycerol-3-phosphate O-acyltransferase (ACOAAGPATI16), EC 2.3.1.51
   1-isohexadecanoyl-sn-glycerol 3-phosphate (14-methyl-pentadecanoyl, iso-C16) + fa6coa,Iso-C16:0 CoA Isohexadecanoyl-CoA => CoA + H+ + 1,2-diisohexadecanoyl-sn-glycerol 3-phosphate (14-methyl-pentadecanoyl, iso-C16)  (cytosol)
   Genes: CPC_RS16660 or CPC_RS14405

107. isohexadecanoyl-phosphatidate cytidylyltransferase (DASYNI16), EC 2.7.7.41
   CTP + H+ + 1,2-diisohexadecanoyl-sn-glycerol 3-phosphate (14-methyl-pentadecanoyl, iso-C16) => CDP-1,2-diisohexadecanoylglycerol (14-methyl-pentadecanoyl, iso-C16) + Diphosphate  (cytosol)
   Genes: I6G60_RS06865 or CPC_RS03120

108. isohexadecanoyl-CDPdiacylglycerolsn-glycerol-3-phosphate 3-phosphatidyltransferase (PGSAI16), EC 2.7.8.5
   CDP-1,2-diisohexadecanoylglycerol (14-methyl-pentadecanoyl, iso-C16) + Glycerol 3-phosphate => CMP + H+ + Phosphatidylglycerophosphate (14-methylpentadecanoyl, iso-C16)  (cytosol)
   Genes: CPC_RS03225 or CPC_RS05035 or WP_003465784.1

109. isohexadecanoyl-CDPdiacylglycerol-serine O-phosphatidyltransferase (PSSAI16), EC 2.7.8.8
   CDP-1,2-diisohexadecanoylglycerol (14-methyl-pentadecanoyl, iso-C16) + L-serine => CMP + H+ + Phosphatidylserine (14-methyl-pentadecanoyl, iso-C16)  (cytosol)
   Genes: pssA or CPC_RS14005

110. isohexadecanoyl-phosphatidylserine decarboxylase (PSDI16), EC 4.1.1.65
   H+ + Phosphatidylserine (14-methyl-pentadecanoyl, iso-C16) => CO2 + Phosphatidylethanolamine (14-methyl-pentadecanoyl, iso-C16)  (cytosol)
   Genes: WP_003450844.1

111. isoheptadecanoyl-glycerol-3-phosphate O-acyltransferase (G3PATI17), EC 2.3.1.15
   Glycerol 3-phosphate + fa11coa, Iso-C17:0 CoA Isoheptadecanoyl-CoA => 1-isoheptadecanoyl-sn-glycerol 3-phosphate (15-methyl-hexadecanoyl, iso-C17) + CoA  (cytosol)
   Genes: unknown gene and CPC_RS02995

112. isoheptadecanoyl-1-acylglycerol-3-phosphate O-acyltransferase (ACOAAGPATI17), EC 2.3.1.51
   1-isoheptadecanoyl-sn-glycerol 3-phosphate (15-methyl-hexadecanoyl, iso-C17) + fa11coa, Iso-C17:0 CoA Isoheptadecanoyl-CoA => CoA + 1,2-diisoheptadecanoyl-sn-glycerol 3-phosphate (15-methyl-hexadecanoyl, iso-C17)  (cytosol)
   Genes: CPC_RS16660 or CPC_RS14405

113. isoheptadecanoyl-phosphatidate cytidylyltransferase (DASYNI17), EC 2.7.7.41
   CTP + H+ + 1,2-diisoheptadecanoyl-sn-glycerol 3-phosphate (15-methyl-hexadecanoyl, iso-C17) => CDP-1,2-diisoheptadecanoylglycerol (15-methyl-hexadecanoyl, iso-C17) + Diphosphate  (cytosol)
   Genes: CPC_RS03120 or I6G60_RS06865

114. isoheptadecanoyl-CDPdiacylglycerolsn-glycerol-3-phosphate 3-phosphatidyltransferase (PGSAI17), EC 2.7.8.5
   CDP-1,2-diisoheptadecanoylglycerol (15-methyl-hexadecanoyl, iso-C17) + Glycerol 3-phosphate => CMP + H+ + Phosphatidylglycerophosphate (15-methyl-hexadecanoyl, iso-C17)  (cytosol)
   Genes: CPC_RS03225 or WP_003465784.1 or CPC_RS05035

115. isoheptadecanoyl-Phosphatidylglycerophosphate phosphohydrolase (PGPPI17), EC 3.1.3.27
   H2O + Phosphatidylglycerophosphate (15-methyl-hexadecanoyl, iso-C17) => Phosphatidylglycerol (15-methyl-hexadecanoyl, iso-C17) + phosphate  (cytosol)

116. isoheptadecanoyl-CDPdiacylglycerol-serine O-phosphatidyltransferase (PSSAI17), EC 2.7.8.8
   CDP-1,2-diisoheptadecanoylglycerol (15-methyl-hexadecanoyl, iso-C17) + L-serine => CMP + H+ + Phosphatidylserine (15-methyl-hexadecanoyl, iso-C17)  (cytosol)
   Genes: CPC_RS14005 or pssA

117. isoheptadecanoyl-phosphatidylserine decarboxylase (PSDI17), EC 4.1.1.65
   H+ + Phosphatidylserine (15-methyl-hexadecanoyl, iso-C17) => CO2 + Phosphatidylethanolamine (15-methyl-hexadecanoyl, iso-C17)  (cytosol)
   Genes: WP_003450844.1

118. glycerol-3-phosphate cytidylyltransferase (G3PCT), EC 2.7.7.39
   CTP + Glycerol 3-phosphate + H+ => CDPglycerol + Diphosphate  (cytosol)

119. glycerol-3-phosphate dehydrogenase (NADP) (G3PD2), EC 1.1.1.94
   Glycerol 3-phosphate + NADP+ => Dihydroxyacetone phosphate + H+ + NADPH  (cytosol)
   Genes: CPC_RS02830 or CPC_RS02830

120. glycerol-3-phosphate dehydrogenase (ubiquinone-8) (G3PD5), EC 1.1.99.5
   Glycerol 3-phosphate + Ubiquinone-8 => Dihydroxyacetone phosphate + Ubiquinol-8  (cytosol)
   Genes: WP_004455821.1 or CPC_RS06645 or CPC_RS06175

121. glycerol 3 phosphate dehydrogenase FAD irreversible (G3PD8i)
   FAD + Glycerol 3-phosphate => Dihydroxyacetone phosphate + FADH2  (cytosol)
   Genes: CPC_RS06645 or WP_004455821.1 or CPC_RS06175

122. Glycerophosphodiester glycerophosphohydrolase (GPDGPH)
   Glycerophosphodiester + H2O <=> Glycerol 3-phosphate + H+ + alcohol  (cytosol)
   Genes: WP_003451334.1

123. Phosphatidylserine syntase (n-C18:0) (PSSA180), EC 2.7.8.8
   CDP-1,2-dioctadecanoylglycerol + L-serine => CMP + H+ + phosphatidylserine (dioctadecanoyl, n-C18:0)  (cytosol)
   Genes: pssA or CPC_RS14005

124. Phosphatidylserine decarboxylase (n-C18:0) (PSD180), EC 4.1.1.65
   H+ + phosphatidylserine (dioctadecanoyl, n-C18:0) => CO2 + phosphatidylethanolamine (dioctadecanoyl, n-C18:0)  (cytosol)
   Genes: WP_003450844.1

125. apolipoprotein N acyl transferase (APAT), EC 2.3.1.-
   Acetyl-CoA + H2O + 2,3,4,5-Tetrahydrodipicolinate <=> N Acetyl L 2 amino 6 oxopimelate + CoA  (cytosol)
   Genes: CPC_RS08375 or WP_003451746.1

126. CTP:D-fructose-6-phosphate 1-phosphotransferase (CTPF6PT)
   CTP + D-Fructose 6-phosphate <=> CDP + D-Fructose 1,6-bisphosphate + H+  (cytosol)
   Genes: WP_003450931.1 or CPC_RS07025

127. diacylglycerol kinase (n-C12:0) (DAGK120), EC 2.7.1.107
   1,2-Diacyl-sn-glycerol (didodecanoyl, n-C12:0) + ATP => ADP + H+ + 1,2-didodecanoyl-sn-glycerol 3-phosphate  (cytosol)
   Genes: CPC_RS07830 or WP_003451740.1 or WP_003450934.1

128. diacylglycerol kinase (n-C14:0) (DAGK140), EC 2.7.1.107
   1,2-Diacyl-sn-glycerol (ditetradecanoyl, n-C14:0) + ATP => ADP + H+ + 1,2-ditetradecanoyl-sn-glycerol 3-phosphate  (cytosol)
   Genes: WP_003451740.1 or CPC_RS07830 or WP_003450934.1

129. diacylglycerol kinase (n-C14:1) (DAGK141), EC 2.7.1.107
   1,2-Diacyl-sn-glycerol (ditetradec-7-enoyl, n-C14:1) + ATP => ADP + H+ + 1,2-ditetradec-7-enoyl-sn-glycerol 3-phosphate  (cytosol)
   Genes: CPC_RS07830 or WP_003451740.1 or WP_003450934.1

130. diacylglycerol kinase (n-C16:0) (DAGK160), EC 2.7.1.107
   1,2-Diacyl-sn-glycerol (dihexadecanoyl, n-C16:0) + ATP => ADP + H+ + 1,2-dihexadecanoyl-sn-glycerol 3-phosphate  (cytosol)
   Genes: WP_003451740.1 or CPC_RS07830 or WP_003450934.1

131. diacylglycerol kinase (n-C16:1) (DAGK161), EC 2.7.1.107
   1,2-Diacyl-sn-glycerol (dihexadec-9-enoyl, n-C16:1) + ATP => ADP + H+ + 1,2-dihexadec-9-enoyl-sn-glycerol 3-phosphate  (cytosol)
   Genes: WP_003451740.1 or CPC_RS07830 or WP_003450934.1

132. diacylglycerol kinase (n-C18:0) (DAGK180), EC 2.7.1.107
   1,2-Diacyl-sn-glycerol (dioctadecanoyl, n-C18:0) + ATP => ADP + H+ + 1,2-dioctadecanoyl-sn-glycerol 3-phosphate  (cytosol)
   Genes: CPC_RS07830 or WP_003451740.1 or WP_003450934.1

133. diacylglycerol kinase (n-C18:1) (DAGK181), EC 2.7.1.107
   1,2-Diacyl-sn-glycerol (dioctadec-11-enoyl, n-C18:1) + ATP => ADP + H+ + 1,2-dioctadec-11-enoyl-sn-glycerol 3-phosphate  (cytosol)
   Genes: WP_003451740.1 or CPC_RS07830 or WP_003450934.1

134. Ethanolamine-Phosphate Cytidylyltransferase (EPCTX), EC 2.7.7.14
   (2-Aminoethyl)phosphonate + CTP + H+ => CMP-2-aminoethylphosphonate + Diphosphate  (cytosol)
   Genes: CPC_RS14100

135. Glycerol 1,2-cyclic phosphate 2-glycerophosphohydrolase (GCPGPH)
   Glycerol 1,2-cyclic phosphate + H2O <=> DL-Glyceryl 1-phosphate  (cytosol)
   Genes: WP_003451334.1

136. Glycerophosphodiester Phosphodiesterase (Glycerophosphocholine) (GPDDA1), EC 3.1.4.2, 3.1.4.46
   sn-Glycero-3-phosphocholine + H2O => Choline + Glycerol 3-phosphate + H+  (cytosol)
   Genes: (CPC_RS08545 or CPC_RS04305) or WP_003451334.1

137. Choline dehydrogenase (NADP) (CHOLDH)
   Choline + NADP+ <=> betaine aldehyde + H+ + NADPH  (cytosol)
   Genes: WP_003450106.1 or CPC_RS04440 or WP_003448535.1 or WP_003453963.1 or CPC_RS06275 or WP_003474541.1

138. anteisoheptadecanoyl-Diacylglycerol kinase (IAHDGK), EC 2.7.1.107
   1,2-Dianteisoheptadecanoyl-sn-glycerol + ATP => ADP + H+ + 1,2-dianteisoheptadecanoyl-sn-glycerol 3-phosphate (14-methyl-hexadecanoyl, anteiso-C17)  (cytosol)
   Genes: WP_003451740.1 or CPC_RS07830 or WP_003450934.1

139. anteisopentadecanoyl-Diacylglycerol kinase (IAPDGK), EC 2.7.1.107
   1,2-Dianteisopentadecanoyl-sn-glycerol + ATP => ADP + H+ + 1,2-dianteisopentadecanoyl-sn-glycerol 3-phosphate (12-methyl-tetradecanoyl, anteiso-C15)  (cytosol)
   Genes: WP_003450934.1 or WP_003451740.1 or CPC_RS07830

140. isoheptadecanoyl-Diacylglycerol kinase (IHDGK), EC 2.7.1.107
   1,2-Diisoheptadecanoyl-sn-glycerol + ATP => ADP + H+ + 1,2-diisoheptadecanoyl-sn-glycerol 3-phosphate (15-methyl-hexadecanoyl, iso-C17)  (cytosol)
   Genes: CPC_RS07830 or WP_003451740.1 or WP_003450934.1

141. isohexadecanoyl-Diacylglycerol kinase (IHXDGK), EC 2.7.1.107
   1,2-Diisohexadecanoyl-sn-glycerol + ATP => ADP + H+ + 1,2-diisohexadecanoyl-sn-glycerol 3-phosphate (14-methyl-pentadecanoyl, iso-C16)  (cytosol)
   Genes: WP_003450934.1 or CPC_RS07830 or WP_003451740.1

142. isopentadecanoyl-Diacylglycerol kinase (IPDGK), EC 2.7.1.107
   1,2-Diisopentadecanoyl-sn-glycerol + ATP => ADP + H+ + 1,2-diisopentadecanoyl-sn-glycerol 3-phosphate (13-methyl-tetradecanoyl, iso-C15)  (cytosol)
   Genes: WP_003450934.1 or CPC_RS07830 or WP_003451740.1

143. isotetradecanoyl-Diacylglycerol kinase (ITDGK), EC 2.7.1.107
   1,2-Diisotetradecanoyl-sn-glycerol + ATP => ADP + H+ + 1,2-diisotetradecanoyl-sn-glycerol 3-phosphate (12-methyl-tridecanoyl, iso-C14)  (cytosol)
   Genes: WP_003450934.1 or CPC_RS07830 or WP_003451740.1

144. Lysolecithin 2,3-acylmutase (LPCHOL23AM)
   2-Acyl-Sn-Glycero-3-Phosphocholine <=> lysophosphatidylcholine  (cytosol)
   Genes: CPC_RS15680 or WP_003454275.1

145. Lysophospholipase L1 (2-acylglycerophosphoethanolamine, n-C12:0) (LPLIPAL1E120), EC 3.1.1.5
   1-Acyl-sn-glycero-3-phosphoethanolamine (n-C12:0) + H2O => laurate + sn-Glycero-3-phosphoethanolamine + H+  (cytosol)
   Genes: (CPC_RS07975 or WP_003450387.1) or CPC_RS05785

146. Glycerophosphodiester phosphodiesterase (Glycerophosphoethanolamine) (GPDDA2), EC 3.1.4.46
   sn-Glycero-3-phosphoethanolamine + H2O => Ethanolamine + Glycerol 3-phosphate + H+  (cytosol)
   Genes: (CPC_RS08545 or CPC_RS04305) or WP_003451334.1

147. Lysophospholipase L1 (2-acylglycerophosphoethanolamine, n-C14:0) (LPLIPAL1E140), EC 3.1.1.5
   1-Acyl-sn-glycero-3-phosphoethanolamine (n-C14:0) + H2O => sn-Glycero-3-phosphoethanolamine + H+ + tetradecanoate (n-C14:0)  (cytosol)
   Genes: (WP_003450387.1 or CPC_RS07975) or CPC_RS05785

148. Lysophospholipase L1 (2-acylglycerophosphoethanolamine, n-C14:1) (LPLIPAL1E141), EC 3.1.1.5
   1-Acyl-sn-glycero-3-phosphoethanolamine (n-C14:1) + H2O => sn-Glycero-3-phosphoethanolamine + H+ + tetradecenoate (n-C14:1)  (cytosol)
   Genes: (WP_003450387.1 or CPC_RS07975) or CPC_RS05785

149. Lysophospholipase L1 (2-acylglycerophosphoethanolamine, n-C16:0) (LPLIPAL1E160), EC 3.1.1.5
   1-Acyl-sn-glycero-3-phosphoethanolamine (n-C16:0) + H2O => sn-Glycero-3-phosphoethanolamine + H+ + Hexadecanoate (n-C16:0)  (cytosol)
   Genes: (WP_003450387.1 or CPC_RS07975) or CPC_RS05785

150. Lysophospholipase L1 (2-acylglycerophosphoethanolamine, n-C16:1) (LPLIPAL1E161), EC 3.1.1.5
   1-Acyl-sn-glycero-3-phosphoethanolamine (n-C16:1) + H2O => sn-Glycero-3-phosphoethanolamine + H+ + Hexadecenoate (n-C16:1)  (cytosol)
   Genes: (WP_003450387.1 or CPC_RS07975) or CPC_RS05785

151. Lysophospholipase L1 (2-acylglycerophosphoethanolamine, n-C18:0) (LPLIPAL1E180), EC 3.1.1.5
   1-Acyl-sn-glycero-3-phosphoethanolamine (n-C18:0) + H2O => sn-Glycero-3-phosphoethanolamine + H+ + octadecanoate (n-C18:0)  (cytosol)
   Genes: (WP_003450387.1 or CPC_RS07975) or CPC_RS05785

152. Lysophospholipase L1 (2-acylglycerophosphoethanolamine, n-C18:1) (LPLIPAL1E181), EC 3.1.1.5
   1-Acyl-sn-glycero-3-phosphoethanolamine (n-C18:1) + H2O => sn-Glycero-3-phosphoethanolamine + H+ + octadecenoate (n-C18:1)  (cytosol)
   Genes: (CPC_RS07975 or WP_003450387.1) or CPC_RS05785

153. Lysophospholipase L1 (2-acylglycerophosphoglycerol, n-C12:0) (LPLIPAL1G120), EC 3.1.1.5
   1-Acyl-sn-glycero-3-phosphoglycerol (n-C12:0) + H2O => laurate + Glycerophosphoglycerol + H+  (cytosol)
   Genes: (CPC_RS07975 or WP_003450387.1) or CPC_RS05785

154. Glycerophosphodiester phosphodiesterase (Glycerophosphoglycerol) (GPDDA4), EC 3.1.4.46
   Glycerophosphoglycerol + H2O => Glycerol 3-phosphate + Glycerol + H+  (cytosol)
   Genes: CPC_RS04305 or CPC_RS08545

155. Lysophospholipase L1 (2-acylglycerophosphoglycerol, n-C14:0) (LPLIPAL1G140), EC 3.1.1.5
   1-Acyl-sn-glycero-3-phosphoglycerol (n-C14:0) + H2O => Glycerophosphoglycerol + H+ + tetradecanoate (n-C14:0)  (cytosol)
   Genes: (CPC_RS07975 or WP_003450387.1) or CPC_RS05785

156. Lysophospholipase L1 (2-acylglycerophosphoglycerol, n-C14:1) (LPLIPAL1G141), EC 3.1.1.5
   1-Acyl-sn-glycero-3-phosphoglycerol (n-C14:1) + H2O => Glycerophosphoglycerol + H+ + tetradecenoate (n-C14:1)  (cytosol)
   Genes: (WP_003450387.1 or CPC_RS07975) or CPC_RS05785

157. Lysophospholipase L1 (2-acylglycerophosphoglycerol, n-C16:0) (LPLIPAL1G160), EC 3.1.1.5
   1-Acyl-sn-glycero-3-phosphoglycerol (n-C16:0) + H2O => Glycerophosphoglycerol + H+ + Hexadecanoate (n-C16:0)  (cytosol)
   Genes: (WP_003450387.1 or CPC_RS07975) or CPC_RS05785

158. Lysophospholipase L1 (2-acylglycerophosphoglycerol, n-C16:1) (LPLIPAL1G161), EC 3.1.1.5
   1-Acyl-sn-glycero-3-phosphoglycerol (n-C16:1) + H2O => Glycerophosphoglycerol + H+ + Hexadecenoate (n-C16:1)  (cytosol)
   Genes: (WP_003450387.1 or CPC_RS07975) or CPC_RS05785

159. Lysophospholipase L1 (2-acylglycerophosphoglycerol, n-C18:0) (LPLIPAL1G180), EC 3.1.1.5
   1-Acyl-sn-glycero-3-phosphoglycerol (n-C18:0) + H2O => Glycerophosphoglycerol + H+ + octadecanoate (n-C18:0)  (cytosol)
   Genes: (CPC_RS07975 or WP_003450387.1) or CPC_RS05785

160. Lysophospholipase L1 (2-acylglycerophosphoglycerol, n-C18:1) (LPLIPAL1G181), EC 3.1.1.5
   1-Acyl-sn-glycero-3-phosphoglycerol (n-C18:1) + H2O => Glycerophosphoglycerol + H+ + octadecenoate (n-C18:1)  (cytosol)
   Genes: (WP_003450387.1 or CPC_RS07975) or CPC_RS05785

161. Lysophospholipase L2 (2-acylglycerophosphotidate, n-C12:0) (LPLIPAL2A120), EC 3.1.1.5
   2-dodecanoyl-sn-glycerol 3-phosphate + H2O => laurate + Glycerol 3-phosphate + 2 H+  (cytosol)
   Genes: (WP_003450387.1 or CPC_RS07975) or CPC_RS05785

162. Lysophospholipase L2 (2-acylglycerophosphotidate, n-C14:0) (LPLIPAL2A140), EC 3.1.1.5
   2-tetradecanoyl-sn-glycerol 3-phosphate + H2O => Glycerol 3-phosphate + 2 H+ + tetradecanoate (n-C14:0)  (cytosol)
   Genes: (WP_003450387.1 or CPC_RS07975) or CPC_RS05785

163. Lysophospholipase L2 (2-acylglycerophosphotidate, n-C14:1) (LPLIPAL2A141), EC 3.1.1.5
   2-tetradec-7-enoyl-sn-glycerol 3-phosphate + H2O => Glycerol 3-phosphate + 2 H+ + tetradecenoate (n-C14:1)  (cytosol)
   Genes: (CPC_RS07975 or WP_003450387.1) or CPC_RS05785

164. Lysophospholipase L2 (2-acylglycerophosphotidate, n-C16:0) (LPLIPAL2A160), EC 3.1.1.5
   2-hexadecanoyl-sn-glycerol 3-phosphate + H2O => Glycerol 3-phosphate + 2 H+ + Hexadecanoate (n-C16:0)  (cytosol)
   Genes: (CPC_RS07975 or WP_003450387.1) or CPC_RS05785

165. Lysophospholipase L2 (2-acylglycerophosphotidate, n-C16:1) (LPLIPAL2A161), EC 3.1.1.5
   2-hexadec-9-enoyl-sn-glycerol 3-phosphate + H2O => Glycerol 3-phosphate + 2 H+ + Hexadecenoate (n-C16:1)  (cytosol)
   Genes: (WP_003450387.1 or CPC_RS07975) or CPC_RS05785

166. Lysophospholipase L2 (2-acylglycerophosphotidate, n-C18:0) (LPLIPAL2A180), EC 3.1.1.5
   2-octadecanoyl-sn-glycerol 3-phosphate + H2O => Glycerol 3-phosphate + 2 H+ + octadecanoate (n-C18:0)  (cytosol)
   Genes: (WP_003450387.1 or CPC_RS07975) or CPC_RS05785

167. Lysophospholipase L2 (2-acylglycerophosphotidate, n-C18:1) (LPLIPAL2A181), EC 3.1.1.5
   2-octadec-11-enoyl-sn-glycerol 3-phosphate + H2O => Glycerol 3-phosphate + 2 H+ + octadecenoate (n-C18:1)  (cytosol)
   Genes: (CPC_RS07975 or WP_003450387.1) or CPC_RS05785

168. Lysophospholipase L2 (2-acylglycerophosphoethanolamine, n-C12:0) (LPLIPAL2E120), EC 3.1.1.5
   2-Acyl-sn-glycero-3-phosphoethanolamine (n-C12:0) + H2O => laurate + sn-Glycero-3-phosphoethanolamine + H+  (cytosol)
   Genes: (WP_003450387.1 or CPC_RS07975) or CPC_RS05785

169. Lysophospholipase L2 (2-acylglycerophosphoethanolamine, n-C14:0) (LPLIPAL2E140), EC 3.1.1.5
   2-Acyl-sn-glycero-3-phosphoethanolamine (n-C14:0) + H2O => sn-Glycero-3-phosphoethanolamine + H+ + tetradecanoate (n-C14:0)  (cytosol)
   Genes: (CPC_RS07975 or WP_003450387.1) or CPC_RS05785

170. Lysophospholipase L2 (2-acylglycerophosphoethanolamine, n-C14:1) (LPLIPAL2E141), EC 3.1.1.5
   2-Acyl-sn-glycero-3-phosphoethanolamine (n-C14:1) + H2O => sn-Glycero-3-phosphoethanolamine + H+ + tetradecenoate (n-C14:1)  (cytosol)
   Genes: (CPC_RS07975 or WP_003450387.1) or CPC_RS05785

171. Lysophospholipase L2 (2-acylglycerophosphoethanolamine, n-C16:0) (LPLIPAL2E160), EC 3.1.1.5
   2-Acyl-sn-glycero-3-phosphoethanolamine (n-C16:0) + H2O => sn-Glycero-3-phosphoethanolamine + H+ + Hexadecanoate (n-C16:0)  (cytosol)
   Genes: (CPC_RS07975 or WP_003450387.1) or CPC_RS05785

172. Lysophospholipase L2 (2-acylglycerophosphoethanolamine, n-C16:1) (LPLIPAL2E161), EC 3.1.1.5
   2-Acyl-sn-glycero-3-phosphoethanolamine (n-C16:1) + H2O => sn-Glycero-3-phosphoethanolamine + H+ + Hexadecenoate (n-C16:1)  (cytosol)
   Genes: (CPC_RS07975 or WP_003450387.1) or CPC_RS05785

173. Lysophospholipase L2 (2-acylglycerophosphoethanolamine, n-C18:0) (LPLIPAL2E180), EC 3.1.1.5
   2-Acyl-sn-glycero-3-phosphoethanolamine (n-C18:0) + H2O => sn-Glycero-3-phosphoethanolamine + H+ + octadecanoate (n-C18:0)  (cytosol)
   Genes: (CPC_RS07975 or WP_003450387.1) or CPC_RS05785

174. Lysophospholipase L2 (2-acylglycerophosphoethanolamine, n-C18:1) (LPLIPAL2E181), EC 3.1.1.5
   2-Acyl-sn-glycero-3-phosphoethanolamine (n-C18:1) + H2O => sn-Glycero-3-phosphoethanolamine + H+ + octadecenoate (n-C18:1)  (cytosol)
   Genes: (CPC_RS07975 or WP_003450387.1) or CPC_RS05785

175. Lysophospholipase L2 (2-acylglycerophosphoglycerol, n-C12:0) (LPLIPAL2G120), EC 3.1.1.5
   2-Acyl-sn-glycero-3-phosphoglycerol (n-C12:0) + H2O => laurate + Glycerophosphoglycerol + H+  (cytosol)
   Genes: (CPC_RS07975 or WP_003450387.1) or CPC_RS05785

176. Lysophospholipase L2 (2-acylglycerophosphoglycerol, n-C14:0) (LPLIPAL2G140), EC 3.1.1.5
   2-Acyl-sn-glycero-3-phosphoglycerol (n-C14:0) + H2O => Glycerophosphoglycerol + H+ + tetradecanoate (n-C14:0)  (cytosol)
   Genes: (CPC_RS07975 or WP_003450387.1) or CPC_RS05785

177. Lysophospholipase L2 (2-acylglycerophosphoglycerol, n-C14:1) (LPLIPAL2G141), EC 3.1.1.5
   2-Acyl-sn-glycero-3-phosphoglycerol (n-C14:1) + H2O => Glycerophosphoglycerol + H+ + tetradecenoate (n-C14:1)  (cytosol)
   Genes: (WP_003450387.1 or CPC_RS07975) or CPC_RS05785

178. Lysophospholipase L2 (2-acylglycerophosphoglycerol, n-C16:0) (LPLIPAL2G160), EC 3.1.1.5
   2-Acyl-sn-glycero-3-phosphoglycerol (n-C16:0) + H2O => Glycerophosphoglycerol + H+ + Hexadecanoate (n-C16:0)  (cytosol)
   Genes: (CPC_RS07975 or WP_003450387.1) or CPC_RS05785

179. Lysophospholipase L2 (2-acylglycerophosphoglycerol, n-C16:1) (LPLIPAL2G161), EC 3.1.1.5
   2-Acyl-sn-glycero-3-phosphoglycerol (n-C16:1) + H2O => Glycerophosphoglycerol + H+ + Hexadecenoate (n-C16:1)  (cytosol)
   Genes: (CPC_RS07975 or WP_003450387.1) or CPC_RS05785

180. Lysophospholipase L2 (2-acylglycerophosphoglycerol, n-C18:0) (LPLIPAL2G180), EC 3.1.1.5
   2-Acyl-sn-glycero-3-phosphoglycerol (n-C18:0) + H2O => Glycerophosphoglycerol + H+ + octadecanoate (n-C18:0)  (cytosol)
   Genes: (CPC_RS07975 or WP_003450387.1) or CPC_RS05785

181. Lysophospholipase L2 (2-acylglycerophosphoglycerol, n-C18:1) (LPLIPAL2G181), EC 3.1.1.5
   2-Acyl-sn-glycero-3-phosphoglycerol (n-C18:1) + H2O => Glycerophosphoglycerol + H+ + octadecenoate (n-C18:1)  (cytosol)
   Genes: (WP_003450387.1 or CPC_RS07975) or CPC_RS05785

182. CTP:N-methylethanolamine-phosphate cytidylyltransferase (MEAPCT)
   N-methylethanolaminium phosphate(1-) + CTP + H+ <=> CDP-N-methylethanolamine + Diphosphate  (cytosol)
   Genes: WP_003464566.1 or CPC_RS10540

183. Phosphoethanolamine Cytidyltransferase (PETHCT), EC 2.7.7.14
   CTP + O-phosphonatoethanaminium(1-) + H+ => CDP-ethanolamine(1-) + Diphosphate  (cytosol)
   Genes: CPC_RS14100

184. Alkyl Acylglycerol Phosphoethanolamine Transferase (AGLPET)
   1-alkyl 2-acylglycerol + CDP-ethanolamine(1-) + H+ => 1-alkyl 2-acylglycerol 3-phosphoethanolamine + CMP + H2O  (cytosol)
   Genes: WP_003451071.1 or CPC_RS08625